One subsystem of KBase model GCF_000253275.1, a genome-scale metabolic model of Flavobacterium branchiophilum FL-15: 5 reactions and 5 genes.
The model file names no subsystems; reactions are grouped by the subsystem or pathway that their identifiers have in BiGG, VMH, KEGG or MetaCyc, so a group may be only a fragment of its pathway.

1. (S)-lactaldehyde:NAD+ oxidoreductase, EC 1.2.1.-, 1.2.1.21, 1.2.1.22
   H2O + NAD + L-Lactaldehyde ⇌ NADH + 2 H+ + L-Lactate  (cytosol)
   Genes: FBFL15_RS02835

2. acetyl-CoA:glyoxylate C-acetyltransferase (thioester-hydrolysing, carboxymethyl-forming), EC 2.3.3.9, 4.1.3.2
   H2O + Acetyl-CoA + Glyoxalate → CoA + H+ + L-Malate  (cytosol)
   Genes: FBFL15_RS01875

3. (S)-Malate:(acceptor) oxidoreductase, EC 1.1.5.4
   FAD + H+ + L-Malate ⇌ Oxaloacetate + FADH2  (cytosol)
   Genes: FBFL15_RS08145

4. phosphate:oxaloacetate carboxy-lyase (adding phosphate;phosphoenolpyruvate-forming), EC 4.1.1.31
   Phosphate + Oxaloacetate + H+ ⇌ H2O + CO2 + Phosphoenolpyruvate  (cytosol)
   Genes: FBFL15_RS08400

5. (S)-Malate:NADP+ oxidoreductase(oxaloacetate-decarboxylating), EC 1.1.1.40
   NADP + L-Malate → NADPH + CO2 + Pyruvate  (cytosol)
   Genes: FBFL15_RS04565

Subsystem: Pyruvate metabolism